One subsystem of iOpol (iAMB-RWTH-Aachen/Opol-GSMM), a genome-scale metabolic model of an organism or community that the file does not name: 4 reactions and 2 genes.
The model file names no subsystems; reactions are grouped by the subsystem or pathway that their identifiers have in BiGG, VMH, KEGG or MetaCyc, so a group may be only a fragment of its pathway.

- 5-Aminolevulinate [cytosol] <-> 5-Aminolevulinate [mitochondrion]. 5-Aminolevulinate mitochondrial transport, no gene assigned.
- Protoporphyrinogen IX [cytosol] <-> Protoporphyrinogen IX [mitochondrion]. protoporphyrinogen IX mitochondrial transport, no gene assigned.
- 3 Oxygen + 2 Protoporphyrinogen IX -> 6 H2O + 2 Protoporphyrin in the mitochondrion. protoporphyrinogen oxidase, mitochondrial (EC 1.3.3.4), encoded by OGAPODRAFT_40325.
- Fe2+ + Protoporphyrin -> 2 H+ + Protoheme in the mitochondrion. Ferrochelatase, mitochondrial (EC 4.99.1.1), encoded by OGAPODRAFT_16184.

Subsystem: Heme Biosynthesis